Glycerophospholipid metabolism in Lactobacillus delbrueckii subsp. delbrueckii
Subsystem of Lactobacillus delbrueckii subsp. delbrueckii strain KACC 13439 (Tjmoutinho/Lactobacillus), a genome-scale metabolic model of Lactobacillus delbrueckii subsp. delbrueckii. It holds 9 reactions and 9 genes.
The model file names no subsystems; reactions are grouped by the subsystem or pathway that their identifiers have in BiGG, VMH, KEGG or MetaCyc, so a group may be only a fragment of its pathway.

1. sn-Glycero-3-phosphocholine glycerophosphohydrolase (rxn00758_c), EC 3.1.4.2, 3.1.4.46
   H2O + Glycerophosphocholine => H+ + Glycerol-3-phosphate + Choline  (cytosol)
   Genes: 83684_._4_._peg_._1651

2. sn-Glycerol-3-phosphate:NADP+ 2-oxidoreductase (rxn00612_c), EC 1.1.1.94
   NADP + Glycerol-3-phosphate <=> NADPH + H+ + Glycerone-phosphate  (cytosol)
   Genes: (83684_._4_._peg_._1682 or 83684_._4_._peg_._555) or (83684_._4_._peg_._1682 or 83684_._4_._peg_._555)

3. sn-Glycerol-3-phosphate:NAD+ 2-oxidoreductase (rxn00611_c), EC 1.1.1.8, 1.1.1.94
   NAD + Glycerol-3-phosphate <=> NADH + H+ + Glycerone-phosphate  (cytosol)
   Genes: (83684_._4_._peg_._1682 or 83684_._4_._peg_._555) or (83684_._4_._peg_._1682 or 83684_._4_._peg_._555)

4. Acyl-CoA:glycerone-phosphate O-acyltransferase (rxn05919_c), EC 2.3.1.42
   Glycerone-phosphate + Acyl-CoA <=> CoA + Acylglycerone phosphate  (cytosol)
   Genes: 83684_._4_._peg_._1038 or 83684_._4_._peg_._1039

5. sn-Glycero-3-phosphoethanolamine glycerophosphohydrolase (rxn01073_c), EC 3.1.4.2, 3.1.4.46
   H2O + Glycerophosphoethanolamine <=> H+ + Glycerol-3-phosphate + Aminoethanol  (cytosol)
   Genes: 83684_._4_._peg_._1651

6. CTP:sn-glycerol-3-phosphate cytidylyltransferase (rxn00621_c), EC 2.7.7.39
   CTP + Glycerol-3-phosphate <=> PPi + CDPglycerol  (cytosol)
   Genes: 83684_._4_._peg_._1665

7. ethanolamine ammonia-lyase (acetaldehyde-forming) (rxn00539_c), EC 4.3.1.7
   Aminoethanol <=> NH3 + Acetaldehyde  (cytosol)
   Genes: 83684_._4_._peg_._1284

8. ATP:choline phosphotransferase (rxn00751_c), EC 2.7.1.32
   ATP + Choline <=> ADP + H+ + Phosphocholine  (cytosol)
   Genes: 83684_._4_._peg_._884

9. CTP:ethanolamine-phosphate cytidylyltransferase (rxn01479_c), EC 2.7.7.14
   CTP + Phosphoethanolamine <=> PPi + CDPethanolamine  (cytosol)
   Genes: 83684_._4_._peg_._1342

Genes: 83684_._4_._peg_._1284, 83684_._4_._peg_._1682, 83684_._4_._peg_._555, 83684_._4_._peg_._1651, 83684_._4_._peg_._1342, 83684_._4_._peg_._884, 83684_._4_._peg_._1038, 83684_._4_._peg_._1039, 83684_._4_._peg_._1665